thiamine salvage IV (yeast) in an organism or community that the file does not name
Subsystem of output_orthofinder_from_LF82 (PaulineGHG/aucomana), a genome-scale metabolic model of an organism or community that the file does not name. It holds 3 reactions and 3 genes.

1. Phosphomethylpyrimidine kinase (PYRIMSYN3-RXN)
   4-amino-2-methyl-5-(phosphooxymethyl)pyrimidine + ATP → 4-amino-2-methyl-5-(diphosphooxymethyl)pyrimidine + ADP  (cytosol)
   Genes: SF2165

2. Thiamine-phosphate pyrophosphorylase (THI-P-SYN-RXN)
   4-methyl-5-(2-phosphooxyethyl)thiazole + 4-amino-2-methyl-5-(diphosphooxymethyl)pyrimidine + H+ → thiamine phosphate + diphosphate  (cytosol)
   Genes: SF4065

3. hydroxyethylthiazole kinase (THIAZOLSYN3-RXN)
   ATP + 5-(2-hydroxyethyl)-4-methylthiazole → H+ + ADP + 4-methyl-5-(2-phosphooxyethyl)thiazole  (cytosol)
   Genes: SF2166